One subsystem of AGORA2 Veillonella montpellierensis DSM 17217, a genome-scale metabolic model of Veillonella montpellierensis DSM 17217, version 2.01: 30 reactions and 17 genes.

1. 3-deoxy-D-manno-octulosonic-acid 8-phosphate synthease, reversible, EC 2.5.1.55
   D-Arabinose 5-phosphate + H2O + Phosphoenolpyruvate <-> 3-Deoxy-D-manno-octulosonate 8-phosphate + phosphate  (cytosol)
   Genes: K357_RS0107685
   MetaNetX MNXR3176

2. 3-deoxy-manno-octulosonate-8-phosphatase, EC 3.1.3.45
   H2O + 3-Deoxy-D-manno-octulosonate 8-phosphate -> 3-Deoxy-D-manno-2-octulosonate + phosphate  (cytosol)
   Genes: K357_RS0107695
   MetaNetX MNXR3175

3. 3-deoxy-manno-octulosonate cytidylyltransferase, EC 2.7.7.38
   CTP + 3-Deoxy-D-manno-2-octulosonate -> CMP-3-deoxy-D-manno-octulosonate + Diphosphate  (cytosol)
   Genes: K357_RS0107680
   MetaNetX MNXR69298

4. 3-deoxy-D-manno-octulosonic acid transferase, EC 2.4.99.13
   CMP-3-deoxy-D-manno-octulosonate + KDO-lipid IV(A) <-> CMP + H+ + KDO(2)-lipid IV(A)  (cytosol)
   Genes: K357_RS0107670 or K357_RS0107670
   MetaNetX MNXR3620

5. Endotoxin Synthesis (lauroyl transferase), EC 2.3.1.-
   Dodecanoyl-ACP (n-C12:0ACP) + KDO(2)-lipid IV(A) -> acyl carrier protein + KDO(2)-lipid IV(A) with laurate  (cytosol)
   Genes: K357_RS0107700 or K357_RS0107635
   MetaNetX MNXR37169

6. Endotoxin Synthesis (myristoyl transferase), EC 2.3.1.-
   KDO(2)-lipid IV(A) with laurate + Myristoyl-ACP (n-C14:0ACP) -> acyl carrier protein + KDO(2)-lipid (A)  (cytosol)
   MetaNetX MNXR26675

7. heptosyltransferase I (LPS core synthesis), EC 2.4.1.-
   ADP-L-glycero-D-manno-heptose + KDO(2)-lipid (A) -> ADP + H+ + heptosyl-kdo2-lipidA  (cytosol)
   Genes: K357_RS0100830
   MetaNetX MNXR2941

8. heptosyltransferase II (LPS core synthesis), EC 2.4.1.-
   ADP-L-glycero-D-manno-heptose + heptosyl-kdo2-lipidA -> ADP + H+ + heptosyl-heptosyl-kdo2-lipidA  (cytosol)
   Genes: K357_RS0100825
   MetaNetX MNXR2942

9. LPS heptose kinase I (LPS core synthesis), EC 2.7.1.166
   ATP + heptosyl-heptosyl-kdo2-lipidA -> ADP + H+ + phospho-heptosyl-heptosyl-kdo2-lipidA  (cytosol)
   MetaNetX MNXR69227

10. heptosyltransferase III (LPS core synthesis), EC 2.4.1.-
   ADP-L-glycero-D-manno-heptose + phospho-heptosyl-heptosyl-kdo2-lipidA -> ADP + H+ + heptosyl-phospho-heptosyl-heptosyl-kdo2-lipidA  (cytosol)
   MetaNetX MNXR83108

11. LPS heptose kinase II (LPS core synthesis), EC 2.7.1.167
   ATP + heptosyl-phospho-heptosyl-heptosyl-kdo2-lipidA -> ADP + H+ + phospho-heptosyl-phospho-heptosyl-heptosyl-kdo2-lipidA  (cytosol)
   MetaNetX MNXR69228

12. 3-deoxy-D-manno-octulosonic acid transferase III (LPS core biosynthesis), EC 2.4.99.12
   CMP-3-deoxy-D-manno-octulosonate + phospho-heptosyl-phospho-heptosyl-heptosyl-kdo2-lipidA -> CMP + H+ + kdo-phospho-heptosyl-phospho-heptosyl-heptosyl-kdo2-lipidA  (cytosol)
   MetaNetX MNXR69478

13. rhamnosyltransferase I (LPS core biosynthesis), EC 2.4.1.-
   dTDP-L-rhamnose + kdo-phospho-heptosyl-phospho-heptosyl-heptosyl-kdo2-lipidA -> dTDP + H+ + inner core oligosaccharide lipid A (E coli)  (cytosol)
   MetaNetX MNXR94267

14. glucosyltransferase I (LPS core synthesis), EC 2.4.1.-
   inner core oligosaccharide lipid A (E coli) + UDPglucose -> glucosyl-inner core oligosaccharide lipid A + H+ + UDP  (cytosol)
   MetaNetX MNXR94192

15. galactosyltransferase I (LPS core synthesis), EC 2.4.1.-
   glucosyl-inner core oligosaccharide lipid A + UDPglucose -> galactosyl-glucosyl-inner core oligosaccharide lipid A + H+ + UDP  (cytosol)
   MetaNetX MNXR69104

16. glucosyltransferase II (LPS core synthesis), EC 2.4.1.-
   galactosyl-glucosyl-inner core oligosaccharide lipid A + UDPglucose -> glucosyl-galactosyl-glucosyl-inner core oligosaccharide lipid A + H+ + UDP  (cytosol)
   MetaNetX MNXR69158

17. glucosyltransferase III (LPS core synthesis), EC 2.4.1.-
   glucosyl-galactosyl-glucosyl-inner core oligosaccharide lipid A + UDPglucose -> glucosyl-glucosyl-galactosyl-glucosyl-inner core oligosaccharide lipid A + H+ + UDP  (cytosol)
   MetaNetX MNXR69159

18. heptosyltransferase IV (LPS core synthesis), EC 2.4.1.56
   ADP-L-glycero-D-manno-heptose + glucosyl-glucosyl-galactosyl-glucosyl-inner core oligosaccharide lipid A -> ADP + core oligosaccharide lipid A + H+  (cytosol)
   MetaNetX MNXR83109

19. 3-deoxy-D-manno-octulosonic acid transferase, EC 2.4.99.12
   CMP-3-deoxy-D-manno-octulosonate + 2,3,23-Tetrakis(beta-hydroxymyristoyl)-D-glucosaminyl-1,6-beta-D-glucosamine 1,4-bisphosphate -> CMP + H+ + KDO-lipid IV(A)  (cytosol)
   Genes: K357_RS0107670 or K357_RS0107670
   MetaNetX MNXR3619

20. sedoheptulose 7-phosphate isomerase (reversible), EC 5.3.1.-
   Sedoheptulose 7-phosphate <-> D-Glycero-D-manno-heptose 7-phosphate  (cytosol)
   Genes: K357_RS0100850
   MetaNetX MNXR19002

21. D-glycero-D-manno-heptose 7-phosphate kinase, EC 2.7.1.167, 2.7.7.70
   ATP + D-Glycero-D-manno-heptose 7-phosphate -> ADP + D-Glycero-D-manno-heptose 1,7-bisphosphate + H+  (cytosol)
   Genes: K357_RS0100845 or K357_RS0100845
   MetaNetX MNXR58824

22. D-glycero-D-manno-heptose 1,7-bisphosphate phosphatase, EC 3.1.3.82, 3.1.3.83
   D-Glycero-D-manno-heptose 1,7-bisphosphate + H2O -> D-Glycero-D-manno-heptose 1-phosphate + phosphate  (cytosol)
   Genes: K357_RS0100835
   MetaNetX MNXR2786

23. D-glycero-D-manno-hepose 1-phosphate adenyltransferase, EC 2.7.1.167, 2.7.7.70
   ATP + D-Glycero-D-manno-heptose 1-phosphate + H+ -> ADP-D-glycero-D-manno-heptose + Diphosphate  (cytosol)
   Genes: K357_RS0100845 or K357_RS0100845
   MetaNetX MNXR74523

24. ADP-D-glycero-D-manno-heptose epimerase, EC 5.1.3.20
   ADP-D-glycero-D-manno-heptose -> ADP-L-glycero-D-manno-heptose  (cytosol)
   Genes: K357_RS0100840
   MetaNetX MNXR74422

25. dTDP-4-dehydrorhamnose reductase, reversible, EC 1.1.1.133
   dTDP-4-dehydro-6-deoxy-L-mannose(2-) + H+ + NADPH <-> dTDP-L-rhamnose + NADP+  (cytosol)
   MetaNetX MNXR69950

26. UDP-3-O-acetylglucosamine deacetylase, EC 3.5.1.108
   H2O + UDP-3-O-(3-hydroxytetradecanoyl)-N-acetylglucosamine -> Acetate + UDP-3-O-(3-hydroxytetradecanoyl)-D-glucosamine  (cytosol)
   Genes: K357_RS0107640
   MetaNetX MNXR56025

27. UDP-3-O-(3-hydroxymyristoyl)glucosamine acyltransferase, EC 2.3.1.191
   (R)-3-Hydroxytetradecanoyl-[acyl-carrier protein] + UDP-3-O-(3-hydroxytetradecanoyl)-D-glucosamine -> acyl carrier protein + H+ + UDP-2,3-bis(3-hydroxytetradecanoyl)glucosamine  (cytosol)
   Genes: K357_RS0107630
   MetaNetX MNXR38093

28. Lipid A disaccaride synthase, EC 2.4.1.182
   2,3-Bis(3-hydroxytetradecanoyl)-beta-D-glucosaminyl 1-phosphate + UDP-2,3-bis(3-hydroxytetradecanoyl)glucosamine -> H+ + Lipid A Disaccharide + UDP  (cytosol)
   Genes: K357_RS0107660
   MetaNetX MNXR55674

29. Tetraacyldisaccharide 4kinase, EC 2.7.1.130
   ATP + Lipid A Disaccharide -> ADP + H+ + 2,3,23-Tetrakis(beta-hydroxymyristoyl)-D-glucosaminyl-1,6-beta-D-glucosamine 1,4-bisphosphate  (cytosol)
   Genes: K357_RS0107675
   MetaNetX MNXR5010

30. UDP-sugar hydrolase, EC 3.6.1.45
   H2O + UDP-2,3-bis(3-hydroxytetradecanoyl)glucosamine -> 2 H+ + 2,3-Bis(3-hydroxytetradecanoyl)-beta-D-glucosaminyl 1-phosphate + UMP  (cytosol)
   Genes: K357_RS0107655
   MetaNetX MNXR5314

Genes: K357_RS0100840, K357_RS0107670, K357_RS0107700, K357_RS0107635, K357_RS0100845, K357_RS0100835, K357_RS0100830, K357_RS0100825, K357_RS0107680, K357_RS0107695, K357_RS0107685, K357_RS0107660, K357_RS0100850, K357_RS0107675, K357_RS0107630, K357_RS0107640, K357_RS0107655

Subsystem: Lipopolysaccharide biosynthesis